# Cardiolipin Biosynthesis CL(14:0/14:0/i-16:0/18:2(9Z,11Z)) (SMP0273640)

Organism: Mus musculus
Category: Metabolite Pathway / Metabolic

## Summary
Cardiolipin (CL) is an important component of the inner mitochondrial membrane where it constitutes about 20% of the total lipid composition. It is essential for the optimal function of numerous enzymes that are involved in mitochondrial energy metabolism (Wikipedia). Cardiolipin biosynthesis occurs mainly in the mitochondria, but there also exists an alternative synthesis route for CDP-diacylglycerol that takes place in the endoplasmic reticulum. This second route may supplement this pathway. All membrane-localized enzymes are coloured dark green in the image. First, dihydroxyacetone phosphate (or glycerone phosphate) from glycolysis is used by the cytosolic enzyme glycerol-3-phosphate dehydrogenase [NAD(+)] to synthesize sn-glycerol 3-phosphate. Second, the mitochondrial outer membrane enzyme glycerol-3-phosphate acyltransferase esterifies an acyl-group to the sn-1 position of sn-glycerol 3-phosphate to form 1-acyl-sn-glycerol 3-phosphate (lysophosphatidic acid or LPA). Third, the enzyme 1-acyl-sn-glycerol-3-phosphate acyltransferase converts LPA into phosphatidic acid (PA or 1,2-diacyl-sn-glycerol 3-phosphate) by esterifying an acyl-group to the sn-2 position of the glycerol backbone. PA is then transferred to the inner mitochondrial membrane to continue cardiolipin synthesis. Fourth, magnesium-dependent phosphatidate cytidylyltransferase catalyzes the conversion of PA into CDP-diacylglycerol. Fifth, CDP-diacylglycerol--glycerol-3-phosphate 3-phosphatidyltransferase synthesizes phosphatidylglycerophosphate (PGP). Sixth, phosphatidylglycerophosphatase and protein-tyrosine phosphatase dephosphorylates PGP to form phosphatidylglycerol (PG). Last, cardiolipin synthase catalyzes the synthesis of cardiolipin by transferring a phosphatidyl group from a second CDP-diacylglycerol to PG. It requires a divalent metal cation cofactor.

## Reactions among these elements
1. Dihydroxyacetone phosphate + NADH => Glycerol 3-phosphate + NAD; catalyst: Glycerol-3-phosphate dehydrogenase [NAD(+)], cytoplasmic (Gpd1)
2. CDP-DG(14:0/14:0) + Glycerol 3-phosphate => PGP(14:0/14:0) + Cytidine monophosphate; catalyst: CDP-diacylglycerol--glycerol-3-phosphate 3-phosphatidyltransferase, mitochondrial
3. Tetradecanoyl-CoA  + Glycerol 3-phosphate => Coenzyme A + LysoPA(14:0/0:0); catalyst: Glycerol-3-phosphate acyltransferase (Gpam), glycerol-3-phosphate acyltransferase
4. LysoPA(14:0/0:0) + Tetradecanoyl-CoA  => Coenzyme A + PA(14:0/14:0); catalyst: 1-Acyl-sn-glycerol-3-phosphate acyltransferase epsilon

## Proteins
Glycerol-3-phosphate dehydrogenase [NAD(+)], cytoplasmic (Gpd1, P13707); Glycerol-3-phosphate dehydrogenase [NAD(+)], cytoplasmic (Gpd1, Q5DTS5); 1-Acyl-sn-glycerol-3-phosphate acyltransferase epsilon (Agpat5, Q9D1E8); 1-acyl-sn-glycerol-3-phosphate acyltransferase epsilon (Agpat5, Q8CGN6); Phosphatidate cytidylyltransferase 2 (Cds2, Q99L43); Phosphatidate cytidylyltransferase 2 (Cds2, Q6NSU1); CDP-diacylglycerol--glycerol-3-phosphate 3-phosphatidyltransferase, mitochondrial (Pgs1, Q8BHF7); CDP-diacylglycerol--glycerol-3-phosphate 3-phosphatidyltransferase, mitochondrial (Pgs1, Q8R4R7); Phosphatidylglycerophosphatase and protein-tyrosine phosphatase 1 (Ptpmt1, Q66GT5); Phosphatidylglycerophosphatase and protein-tyrosine phosphatase 1 (Ptpmt1, Q9D622); Glycerol-3-phosphate acyltransferase; Cardiolipin synthase

## Genes in the diagram
Gpam, Crls1

## Metabolites
CDP-DG(14:0/14:0); CDP-DG(i-16:0/18:2(9Z,11Z)); Coenzyme A; Cytidine monophosphate; Cytidine triphosphate; Dihydroxyacetone phosphate; Glycerol 3-phosphate; Hydrogen Ion; LysoPA(14:0/0:0); NAD; NADH; PA(14:0/14:0); PG(16:0/16:0); PGP(14:0/14:0); Phosphate; Pyrophosphate; Tetradecanoyl-CoA ; Water

## References
PMID 3027100, PMID 3755721, PMID 3015943, PMID 1721057, PMID 16682971, PMID 16141072